Phenylalanine, tyrosine and tryptophan biosynthesis in Gardnerella vaginalis 41V
Subsystem of 907262.3 (emmamglass/bacterialvaginosis_interactions), a genome-scale metabolic model of Gardnerella vaginalis 41V. It holds 14 reactions and 13 genes.
The model file names no subsystems; reactions are grouped by the subsystem or pathway that their identifiers have in BiGG, VMH, KEGG or MetaCyc, so a group may be only a fragment of its pathway.
The model names genes by KEGG entries, such as bbay:A4V04_08065. These are probably homologs, not this organism's own genes.

1. L-Arogenate hydro-lyase (decarboxylating), EC 4.2.1.51, 4.2.1.91
   Pretyrosine + H+ => L-Phenylalanine + H2O + CO2  (cytosol)
   Genes: bbay:A4V04_08065 or gvh:HMPREF9231_0415 or vbr:A6E01_16510

2. Shikimate 5-Dehydrogenase, EC 1.1.1.25, 1.1.1.282
   Shikimate + NADP <=> NADPH + H+ + 3-Dehydroshikimate  (cytosol)
   Genes: gvh:HMPREF9231_0799 or ptp:RCA23_c30470

3. 3-DEHYDROQUINATE-DEHYDRATASE-RXN, EC 4.2.1.10
   5-Dehydroquinate <=> 3-Dehydroshikimate + H2O  (cytosol)
   Genes: gvh:HMPREF9231_0451

4. Dahpsyn-Rxn.N, EC 2.5.1.54, 4.1.2.15
   H2O + Phosphoenolpyruvate + D-Erythrose4-phosphate => DAHP + Phosphate  (cytosol)
   Genes: gvg:HMPREF0421_20347

5. 3-Dehydroquinate-Synthase-Rxn.D, EC 4.2.3.4
   DAHP => Phosphate + 5-Dehydroquinate  (cytosol)
   Genes: gvg:HMPREF0421_21086

6. ANPRT, EC 2.4.2.18
   Anthranilate + PRPP => N-5-phosphoribosyl-anthranilate + PPi + H+  (cytosol)
   Genes: daa:AKL17_1428

7. N-(5-Phospho-beta-D-ribosyl)anthranilate ketol-isomerase, EC 5.3.1.24
   N-5-phosphoribosyl-anthranilate <=> 1-(2-carboxyphenylamino)-1-deoxyribulose 5-phosphate  (cytosol)

8. 1-(2-Carboxyphenylamino)-1-Deoxy-D-Ribulose-5-Phosphate Carboxy-Lyase(Cyclizing), EC 4.1.1.48
   1-(2-carboxyphenylamino)-1-deoxyribulose 5-phosphate + H+ => Indoleglycerol phosphate + H2O + CO2  (cytosol)

9. ATP:shikimate 3-phosphotransferase, EC 2.7.1.71
   ATP + Shikimate <=> ADP + H+ + 3-phosphoshikimate  (cytosol)
   Genes: gvg:HMPREF0421_21086

10. 3-Phosphoshikimate 1-Carboxyvinyltransferase, EC 2.5.1.19
   3-phosphoshikimate + Phosphoenolpyruvate => 5-O--1-Carboxyvinyl-3-phosphoshikimate + Phosphate  (cytosol)
   Genes: gvh:HMPREF9231_0977

11. Chorismate Synthase, EC 4.2.3.5
   5-O--1-Carboxyvinyl-3-phosphoshikimate => Phosphate + Chorismate  (cytosol)
   Genes: gvg:HMPREF0421_21087

12. Chorismate Mutase, EC 5.4.99.5
   Chorismate => Prephenate  (cytosol)
   Genes: gvh:HMPREF9231_1339 or gvh:HMPREF9231_0415

13. Prephenate Dehydratase, EC 4.2.1.51, 4.2.1.91
   Prephenate + H+ => Phenylpyruvate + H2O + CO2  (cytosol)
   Genes: bbay:A4V04_08065 or gvh:HMPREF9231_0415 or vbr:A6E01_16510

14. Prephenate Dehydrogenase, EC 1.3.1.12
   NAD + Prephenate => p-hydroxyphenylpyruvate + NADH + CO2  (cytosol)
   Genes: gvg:HMPREF0421_21121

Genes: gvh:HMPREF9231_0451, bbay:A4V04_08065, gvh:HMPREF9231_0415, vbr:A6E01_16510, gvg:HMPREF0421_21121, gvh:HMPREF9231_1339, gvh:HMPREF9231_0799, ptp:RCA23_c30470, gvg:HMPREF0421_20347, gvh:HMPREF9231_0977, daa:AKL17_1428, gvg:HMPREF0421_21086, gvg:HMPREF0421_21087